One subsystem of Lactobacillus helveticus strain M92 (Tjmoutinho/Lactobacillus), a genome-scale metabolic model of Lactobacillus helveticus: 6 reactions and 7 genes.
The model file names no subsystems; reactions are grouped by the subsystem or pathway that their identifiers have in BiGG, VMH, KEGG or MetaCyc, so a group may be only a fragment of its pathway.

reaction | equation | compartment | EC | gene rule | PMID
D-xylose aldose-ketose-isomerase | Xylose <=> D-Lyxulose | cytosol | 5.3.1.5 | 1587_._159_._peg_._1765 | -
UTP:alpha-D-glucose-1-phosphate uridylyltransferase | UTP + Glucose-1-phosphate <=> PPi + UDP-glucose | cytosol | 2.7.7.9 | 1587_._159_._peg_._1075 or 1587_._159_._peg_._79 | -
L-ribulose-5-phosphate 3-epimerase | L-ribulose-5-phosphate <=> L-Xylulose 5-phosphate | cytosol | 5.-.-.-, 5.1.3.1, 5.1.3.22 | 1587_._159_._peg_._1770 | -
L-Arabitol:NADP+ 1-oxidoreductase | NADP + L-Lyxitol <=> NADPH + H+ + L-Arabinose | cytosol | 1.1.1.21 | 1587_._159_._peg_._991 | -
L-Arabinose aldose-ketose-isomerase | L-Arabinose <=> L-Ribulose | cytosol | 5.3.1.4 | 1587_._159_._peg_._1004 | -
L-xylulose 1-phosphate glycolaldehyde-lyase (glycerone-phosphate-forming) | L-Xylulose 1-phosphate <=> Glycerone-phosphate + Glycolaldehyde | cytosol | 4.1.2.19 | 1587_._159_._peg_._1471 | -

Subsystem: Pentose and glucuronate interconversions